Reactions with no subsystem in Homo sapiens
Subsystem of iMOLT4 (opencobra/cobratoolbox), a genome-scale metabolic model of Homo sapiens. It holds 14 reactions.

- 3-Methyl-2-oxobutanoate [extracellular space] <=> 3-Methyl-2-oxobutanoate [cytosol]. Transport of 3-methyl-2-oxobutanoate, no gene assigned.
- (S)-3-Methyl-2-oxopentanoate [extracellular space] <=> (S)-3-Methyl-2-oxopentanoate [cytosol]. 3MOPte, no gene assigned.
- 4-Methyl-2-oxopentanoate [extracellular space] <=> 4-Methyl-2-oxopentanoate [cytosol]. Transport of 4-methyl-2-oxopentanoate, no gene assigned.
- 2 Sodium [extracellular space] + 5-Oxoproline [extracellular space] <=> 2 Sodium [cytosol] + 5-Oxoproline [cytosol]. 5-oxoproline transport (sodium symport) (2:1), no gene assigned.
- Anthranilate [extracellular space] <=> Anthranilate [cytosol]. p-aminobenzoate (PABA)/anthranilate transport, no gene assigned.
- L-argininium(1+) [extracellular space] <=> L-argininium(1+) [cytosol]. diffusion reaction for arginin, no gene assigned.
- 20.6508 H2O [cytosol] + 20.7045 ATP(4-) [cytosol] + 0.385872 L-glutamate(1-) [cytosol] + 0.352607 L-aspartate(1-) [cytosol] + 0.0361171 GTP [cytosol] + 0.279425 L-asparagine [cytosol] + 0.505626 L-alanine [cytosol] + 0.0465708 L-cysteine [cytosol] + 0.325996 L-glutamine [cytosol] + 0.538891 Glycine [cytosol] + 0.392525 L-serine [cytosol] + 0.31269 L-threonine [cytosol] + 0.592114 L-lysinium(1+) [cytosol] + 0.35926 L-argininium(1+) [cytosol] + 0.412484 L-proline [cytosol] + 0.153018 L-methionine [cytosol] + 0.0233152 1-phosphatidyl-1D-myo-inositol(1-) [cytosol] + 0.0390356 CTP [cytosol] + 0.154463 Phosphatidylcholine [cytosol] + 0.0553736 phosphatidylethanolamine [cytosol] + 0.0204008 cholesterol [cytosol] + 0.0029144 phosphatidylglycerol(1-) [cytosol] + 0.0116576 cardiolipin [cytosol] + 0.053446 UTP [cytosol] + 0.00989831 dGTP [nucleus] + 0.00944217 dCTP [nucleus] + 0.0131825 dATP [nucleus] + 0.0130913 dTTP [nucleus] + 0.275194 D-Glucose 6-phosphate [cytosol] + 0.126406 L-histidine [cytosol] + 0.159671 L-tyrosine [cytosol] + 0.286078 L-isoleucine [cytosol] + 0.545544 L-leucine [cytosol] + 0.0133059 L-tryptophan [cytosol] + 0.259466 L-phenylalanine [cytosol] + 0.0058288 phosphatidylserine [cytosol] + 0.0174864 sphingomyelin betaine [cytosol] + 0.352607 L-valine [cytosol] => 20.6508 proton [cytosol] + 20.6508 ADP [cytosol] + 20.6508 hydrogenphosphate [cytosol]. biomass_reaction2, no gene assigned.
- H2O + ATP(4-) => proton + ADP + hydrogenphosphate in the cytosol. ATP maintenance requirement (EC 3.6.1.15, 3.6.1.3, 3.6.1.5), no gene assigned.
- (S)-malate(2-) [extracellular space] <=> (S)-malate(2-) [cytosol]. malate transport, no gene assigned.
- Ornithine [extracellular space] <=> Ornithine [cytosol]. ornithine transport via diffusion (extracellular to periplasm), no gene assigned.
- Sodium [extracellular space] + L-aspartate(1-) [extracellular space] + L-proline [cytosol] => Sodium [cytosol] + L-aspartate(1-) [cytosol] + L-proline [extracellular space]. aspartate intake by system ASCT-1 transporter, no gene assigned.
- L-aspartate(1-) [cytosol] <=> L-aspartate(1-) [extracellular space]. diffusion of aspartate into blood, no gene assigned.
- (R)-Pantothenate [cytosol] => (R)-Pantothenate [extracellular space]. release of pantothenate across the basolatral membrane, no gene assigned.
- (R)-Pantothenate [extracellular space] <=> (R)-Pantothenate [cytosol]. diffusion reaction of pantothenate, no gene assigned.